One subsystem of Burkholderia.gladioli_12_model (LanCong07/maize), a genome-scale metabolic model of Burkholderia gladioli: 7 reactions and 2 genes.
The model file names no subsystems; reactions are grouped by the subsystem or pathway that their identifiers have in BiGG, VMH, KEGG or MetaCyc, so a group may be only a fragment of its pathway.

- Benzaldehyde + H2O + NAD+ ⇌ Benzoate + 2 H+ + NADH in the cytosol. Benzaldehyde dehydrogenase (EC 1.2.1.28, 1.2.1.29), encoded by bin2_SPAdes_re_assembly_contigs_fa_56.
- Fumarate + Toluene ⇌ Benzylsuccinate in the cytosol. Benzylsuccinate synthase (EC 4.1.99.11), no gene assigned.
- Benzylsuccinate + Succinyl-CoA ⇌ Benzylsuccinyl-CoA + Succinate in the cytosol. Benzylsuccinate CoA-transferase (EC 2.8.3.15), no gene assigned.
- Benzylsuccinyl-CoA + FAD ⇌ FADH2 + E-Phenylitaconyl-CoA in the cytosol. Benzylsuccinyl-CoA dehydrogenase, no gene assigned.
- H2O + E-Phenylitaconyl-CoA ⇌ (Hydroxymethylphenyl)succinyl-CoA in the cytosol. Phenylitaconyl-CoA hydratase (EC 4.2.1.-), no gene assigned.
- (Hydroxymethylphenyl)succinyl-CoA + NAD+ ⇌ H+ + NADH + O-Succinylbenzoyl-CoA in the cytosol. 2-[hydroxy(phenyl)methyl]-succinyl-CoA dehydrogenase, no gene assigned.
- 4-Hydroxybenzaldehyde + H2O + NAD+ ⇌ 4-Hydroxybenzoate + 2 H+ + NADH in the cytosol. 4-hydroxybenzaldehyde dehydrogenase (EC 1.2.1.28, 1.2.1.64), encoded by bin2_SPAdes_re_assembly_contigs_fa_23 or bin2_SPAdes_re_assembly_contigs_fa_56.

Subsystem: Aromatic Compound degradation